A KEGG organism pathway
Organism: Salmonella enterica subsp. enterica serovar Paratyphi A AKU12601 (Prokaryotes > Bacteria > Enterobacteria > Salmonella)
The steps and any description are KEGG's general ones. This genome's genes are matched to them by orthology.

## Reaction sequence 1
1) Malonyl-[acyl-carrier protein] => Malonyl-[acp] methyl ester. S-Adenosyl-L-methionine + Malonyl-[acyl-carrier protein] <=> S-Adenosyl-L-homocysteine + Malonyl-[acp] methyl ester (R09543, EC 2.1.1.197). Catalysed by malonyl-CoA O-methyltransferase: SSPA1824.
2) Malonyl-[acp] methyl ester => 3-Ketoglutaryl-[acp] methyl ester. Malonyl-[acp] methyl ester + Malonyl-[acyl-carrier protein] <=> 3-Ketoglutaryl-[acp] methyl ester + CO2 + Acyl-carrier protein (R10115, EC 2.3.1.179, 2.3.1.41). Catalysed by 3-oxoacyl-[acyl-carrier-protein] synthase I: SSPA0450; 3-oxoacyl-[acyl-carrier-protein] synthase II: SSPA1538.
3) 3-Ketoglutaryl-[acp] methyl ester => 3-Hydroxyglutaryl-[acp] methyl ester. 3-Ketoglutaryl-[acp] methyl ester + NADPH + H+ <=> 3-Hydroxyglutaryl-[acp] methyl ester + NADP+ (R10116, EC 1.1.1.100). Catalysed by 3-oxoacyl-[acyl-carrier protein] reductase: SSPA1540.
4) 3-Hydroxyglutaryl-[acp] methyl ester => Enoylglutaryl-[acp] methyl ester. 3-Hydroxyglutaryl-[acp] methyl ester <=> Enoylglutaryl-[acp] methyl ester + H2O (R10117, EC 4.2.1.59). Catalysed by 3-hydroxyacyl-[acyl-carrier-protein] dehydratase: SSPA0226.
5) Enoylglutaryl-[acp] methyl ester => Glutaryl-[acp] methyl ester. Enoylglutaryl-[acp] methyl ester + NADPH + H+ <=> Glutaryl-[acp] methyl ester + NADP+ (R10118, EC 1.3.1.10). Catalysed by enoyl-[acyl-carrier protein] reductase I: SSPA1095.
6) Glutaryl-[acp] methyl ester => 3-Ketopimeloyl-[acp] methyl ester. Glutaryl-[acp] methyl ester + Malonyl-[acyl-carrier protein] <=> 3-Ketopimeloyl-[acp] methyl ester + CO2 + Acyl-carrier protein (R10119, EC 2.3.1.179, 2.3.1.41). Catalysed by 3-oxoacyl-[acyl-carrier-protein] synthase I: SSPA0450; 3-oxoacyl-[acyl-carrier-protein] synthase II: SSPA1538.
7) 3-Ketopimeloyl-[acp] methyl ester => 3-Hydroxypimeloyl-[acp] methyl ester. 3-Ketopimeloyl-[acp] methyl ester + NADPH + H+ <=> 3-Hydroxypimeloyl-[acp] methyl ester + NADP+ (R10120, EC 1.1.1.100). Catalysed by 3-oxoacyl-[acyl-carrier protein] reductase: SSPA1540.
8) 3-Hydroxypimeloyl-[acp] methyl ester => Enoylpimeloyl-[acp] methyl ester. 3-Hydroxypimeloyl-[acp] methyl ester <=> Enoylpimeloyl-[acp] methyl ester + H2O (R10121, EC 4.2.1.59). Catalysed by 3-hydroxyacyl-[acyl-carrier-protein] dehydratase: SSPA0226.
9) Enoylpimeloyl-[acp] methyl ester => Pimeloyl-[acyl-carrier protein] methyl ester. Enoylpimeloyl-[acp] methyl ester + NADPH + H+ <=> Pimeloyl-[acyl-carrier protein] methyl ester + NADP+ (R10122, EC 1.3.1.10). Catalysed by enoyl-[acyl-carrier protein] reductase I: SSPA1095.
10) Pimeloyl-[acyl-carrier protein] methyl ester => Pimeloyl-[acyl-carrier protein]. Pimeloyl-[acyl-carrier protein] methyl ester + H2O <=> Pimeloyl-[acyl-carrier protein] + Methanol (R09725, EC 3.1.1.85). Catalysed by pimeloyl-[acyl-carrier protein] methyl ester esterase: SSPA3149.

## Reaction sequence 2
1) Pimeloyl-[acyl-carrier protein] => 8-Amino-7-oxononanoate. Pimeloyl-[acyl-carrier protein] + L-Alanine <=> 8-Amino-7-oxononanoate + Acyl-carrier protein + CO2 (R10124, EC 2.3.1.47). Catalysed by 8-amino-7-oxononanoate synthase: SSPA1825.
2) New starting compound: Pimeloyl-CoA => 8-Amino-7-oxononanoate. Pimeloyl-CoA + L-Alanine <=> 8-Amino-7-oxononanoate + CoA + CO2 (R03210, EC 2.3.1.47). Catalysed by 8-amino-7-oxononanoate synthase: SSPA1825.
3) 8-Amino-7-oxononanoate => 7,8-Diaminononanoate. S-Adenosyl-L-methionine + 8-Amino-7-oxononanoate <=> S-Adenosyl-4-methylthio-2-oxobutanoate + 7,8-Diaminononanoate (R03231, EC 2.6.1.62). Catalysed by adenosylmethionine---8-amino-7-oxononanoate aminotransferase: SSPA1827.
4) 7,8-Diaminononanoate => Dethiobiotin. ATP + 7,8-Diaminononanoate + CO2 <=> ADP + Orthophosphate + Dethiobiotin (R03182, EC 6.3.3.3). Catalysed by dethiobiotin synthetase: SSPA1269, SSPA1823.
5) Dethiobiotin => Biotin. Dethiobiotin + Sulfur donor + 2 S-Adenosyl-L-methionine + 2 e- + 2 H+ <=> Biotin + 2 L-Methionine + 2 5'-Deoxyadenosine (R01078, EC 2.8.1.6). Catalysed by biotin synthase: SSPA1826.

## Further reactions
* 8-Amino-7-(carboxyamino)nonanoate => Dethiobiotin. 8-Amino-7-(carboxyamino)nonanoate + ATP <=> Dethiobiotin + ADP + Orthophosphate (R12934, EC 6.3.3.3). Catalysed by dethiobiotin synthetase: SSPA1269, SSPA1823.
* Biotin => Biotinyl-5'-AMP. ATP + Biotin <=> Diphosphate + Biotinyl-5'-AMP (R01074, EC 6.3.4.15). Catalysed by BirA family transcriptional regulator, biotin operon repressor / biotin---[acetyl-CoA-carboxylase] ligase: SSPA3696.
* Biotinyl-5'-AMP => Holo-[carboxylase]. Biotinyl-5'-AMP + Apo-[carboxylase] <=> AMP + Holo-[carboxylase] (R05145, EC 6.3.4.15). Catalysed by BirA family transcriptional regulator, biotin operon repressor / biotin---[acetyl-CoA-carboxylase] ligase: SSPA3696.
* Biotin sulfoxide => Biotin. Biotin sulfoxide + NADPH + H+ <=> Biotin + NADP+ + H2O (R10127, EC 1.-.-.-). Catalysed by biotin/methionine sulfoxide reductase: SSPA3263.

## Compounds on the reference map, across all species
L-Lysine; Urea; Biotin; 7,8-Diaminononanoate; Pimeloyl-CoA; 8-Amino-7-oxononanoate; Malonyl-[acyl-carrier protein]; Biotinyl-CoA; Dethiobiotin; Pimelate; Biocytin; Biotinyl-5'-AMP; Holo-[carboxylase]; Malonyl-[acp] methyl ester; Pimeloyl-[acyl-carrier protein]; Pimeloyl-[acyl-carrier protein] methyl ester; 3-Ketoglutaryl-[acp] methyl ester; 3-Hydroxyglutaryl-[acp] methyl ester; Enoylglutaryl-[acp] methyl ester; Glutaryl-[acp] methyl ester; 3-Ketopimeloyl-[acp] methyl ester; 3-Hydroxypimeloyl-[acp] methyl ester; Enoylpimeloyl-[acp] methyl ester; Bisnorbiotin; Tetranorbiotin; Biotin sulfoxide; Biotin sulfone; Long-chain acyl-[acyl-carrier protein]; 8-Amino-7-(carboxyamino)nonanoate

This pathway is Biotin metabolism - Salmonella enterica subsp. enterica serovar Paratyphi A AKU12601.
KEGG pathway sek00780
Class: Metabolism > Metabolism of cofactors and vitamins

Biotin (vitamin H or vitamin B7) is the essential cofactor of biotin-dependent carboxylases, such as pyruvate carboxylase and acetyl-CoA carboxylase. Mammals cannot synthesize biotin, while in bacteria, fungi, and plants it is synthesized from pimelate thioester through different pathways. In E. coli and many organisms, pimelate thioester is derived from malonyl-ACP. The pathway starts with the methylation to malonyl-ACP methyl ester, followed by the fatty acid chain elongation cycle to form pimeloyl-ACP methyl ester, which is then demethylated to form pimeloyl-ACP. Pimeloyl-ACP is converted to biotin through the final four steps in the biotin bicyclic ring assembly, which are conserved among biotin-producing organisms. In B. subtilis, biotin is derived from pimeloyl-ACP formed by oxidative cleavage of long-chain acyl-ACPs. Some bacteria synthesize biotin from pimeloyl-CoA derived from pimelate. Biotin is covalently attached to biotin-dependent carboxylase by biotin protein ligase, also known as holocarboxylase synthase in mammals, to form an active holocarboxylase. After degradation of the biotinylated carboxylase into biocytin, it is further degraded by biotinidase to release free biotin, which is recycled in holocarboxylase synthesis. Biotin is catabolized by beta-oxidation of the valeric acid side chain or oxidation of sulfur in the heterocyclic ring.

## Modules complete in this genome
* Biotin biosynthesis, pimeloyl-ACP/CoA => biotin (M00123)
* Pimeloyl-ACP biosynthesis, BioC-BioH pathway, malonyl-ACP => pimeloyl-ACP (M00572)

## Related pathways
* Fatty acid biosynthesis; Lysine degradation
